A KEGG organism pathway
Organism: Brucella melitensis M5-90 (Prokaryotes > Bacteria > Alphaproteobacteria > Brucella)
Projected from a reference pathway through KEGG orthologs, so not all of it need apply to this organism.

## Reactions
- UDP-glucose => UDP-glucuronate. UDP-glucose + H2O + 2 NAD+ <=> UDP-glucuronate + 2 NADH + 2 H+ (R00286, EC 1.1.1.22). Catalysed by UDPglucose 6-dehydrogenase: BM590_B0515.
- D-Glucuronolactone <=> D-Glucarate. D-Glucuronolactone + NAD+ + 2 H2O <=> D-Glucarate + NADH + H+ (R02957, EC 1.2.1.3). Catalysed by aldehyde dehydrogenase (NAD+): BM590_B0640, BM590_B0990, BM590_B1031.
- 2,5-Dioxopentanoate <=> 2-Oxoglutarate. 2,5-Dioxopentanoate + NADP+ + H2O <=> 2-Oxoglutarate + NADPH + H+ (R00264, EC 1.2.1.3). Catalysed by aldehyde dehydrogenase (NAD+): BM590_B0640, BM590_B0990, BM590_B1031.

The pathway described above: Ascorbate and aldarate metabolism - Brucella melitensis M5-90
KEGG pathway bmg00053
Class: Metabolism > Carbohydrate metabolism
